Purine metabolism in Gardnerella vaginalis JCP7276
Subsystem of 1261058.4 (emmamglass/bacterialvaginosis_interactions), a genome-scale metabolic model of Gardnerella vaginalis JCP7276. It holds 60 reactions and 50 genes.
The model file names no subsystems; reactions are grouped by the subsystem or pathway that their identifiers have in BiGG, VMH, KEGG or MetaCyc, so a group may be only a fragment of its pathway.
The model names genes by KEGG entries, such as gvg:HMPREF0421_20875. These are probably homologs, not this organism's own genes.

1. Glutamine Ribosylpyrophosphate 5-Phosphate Amidotransferase, EC 2.4.2.14
   L-Glutamine + PRPP + H2O → 5-Phosphoribosylamine + PPi + L-Glutamate + H+  (cytosol)
   Genes: gvg:HMPREF0421_20875

2. Phosphoribosylglycinamide Synthetase, EC 6.3.4.13
   ATP + Glycine + 5-Phosphoribosylamine → ADP + Phosphate + H+ + GAR  (cytosol)
   Genes: gvg:HMPREF0421_20877

3. Phosphoribosylglycinamide Formyltransferase, EC 2.1.2.2
   10-Formyltetrahydrofolate + GAR ⇌ H+ + Tetrahydrofolate + N-Formyl-GAR  (cytosol)
   Genes: gvh:HMPREF9231_0696

4. 10-Formyltetrahydrofolate:5'-phosphoribosyl-5-amino-4-, EC 2.1.2.3
   10-Formyltetrahydrofolate + AICAR ⇌ FAICAR + Tetrahydrofolate  (cytosol)
   Genes: gvh:HMPREF9231_0718

5. IMP 1,2-hydrolase (decyclizing), EC 2.1.2.3, 3.5.4.10
   FAICAR → H2O + IMP  (cytosol)
   Genes: gvh:HMPREF9231_0718

6. ADENYLOSUCCINATE-SYNTHASE-RXN, EC 6.3.4.4
   GTP + L-Aspartate + IMP → GDP + Adenylosuccinate + Phosphate + 2 H+  (cytosol)
   Genes: gvg:HMPREF0421_20055

7. 6-N-(1,2-dicarboxyethyl)AMP AMP-lyase, EC 4.3.2.2
   Adenylosuccinate ⇌ AMP + Fumarate  (cytosol)
   Genes: gvg:HMPREF0421_20644

8. 6-N-(1,2-Dicarboxyethyl)Amp Amp-Lyase, EC 4.3.2.2
   SAICAR ⇌ AICAR + Fumarate  (cytosol)
   Genes: gvg:HMPREF0421_20644

9. IMP dehydrogenase, EC 1.1.1.205
   H2O + NAD + IMP ⇌ NADH + H+ + XMP  (cytosol)
   Genes: gvh:HMPREF9231_0768 or gvg:HMPREF0421_20943

10. Gmp Synthetase, EC 6.3.4.1, 6.3.5.2
   ATP + NH3 + XMP → PPi + AMP + 3 H+ + GMP  (cytosol)
   Genes: gvg:HMPREF0421_20578

11. Guanylate Kinase, EC 2.7.4.8
   ATP + H+ + GMP ⇌ ADP + GDP  (cytosol)
   Genes: gvg:HMPREF0421_20760

12. 5'-AMP nucleotidase, EC 3.1.3.5
   H2O + GMP ⇌ Phosphate + Guanosine  (cytosol)
   Genes: bih:BIP78_1623

13. Guanosine ribohydrolase, EC 3.2.2.1
   Guanosine + H2O ⇌ Guanine + beta-D-Ribofuranose  (cytosol)
   Genes: tta:Theth_1215 or gvh:HMPREF9231_1032 or gvh:HMPREF9231_0670 or gvg:HMPREF0421_21146

14. Diphosphate 5-Phospho-Alpha-D-Ribosyltransferase, EC 2.4.2.22, 2.4.2.7, 2.4.2.8
   PRPP + Guanine → GMP + PPi + H+  (cytosol)
   Genes: gvh:HMPREF9231_0433 or gvg:HMPREF0421_20441 or syf:Synpcc7942_2454 or gvg:HMPREF0421_20854

15. Inosinase, EC 3.2.2.1, 3.2.2.2
   Inosine + H2O ⇌ HYXN + beta-D-Ribofuranose  (cytosol)
   Genes: tta:Theth_1215 or gvh:HMPREF9231_1032 or gvh:HMPREF9231_0670 or gvg:HMPREF0421_21146

16. Hypoxanthine Phosphoribosyltransferase, EC 2.4.2.8
   PRPP + HYXN → PPi + H+ + IMP  (cytosol)
   Genes: gvg:HMPREF0421_20441

17. 5'-AMP nucleotidase, EC 3.1.3.5, 3.1.3.99
   H2O + IMP ⇌ Phosphate + Inosine  (cytosol)
   Genes: bih:BIP78_1623

18. N-Ribosyladenine Ribohydrolase, EC 3.2.2.1, 3.2.2.7
   Adenosine + H2O ⇌ Adenine + beta-D-Ribofuranose  (cytosol)
   Genes: tta:Theth_1215 or gvh:HMPREF9231_1032 or gvh:HMPREF9231_0670 or gvg:HMPREF0421_21146

19. ADENPRIBOSYLTRAN-RXN, EC 2.4.2.7, 2.4.2.8
   PRPP + Adenine → PPi + AMP + H+  (cytosol)
   Genes: gvg:HMPREF0421_20441 or syf:Synpcc7942_2454 or gvg:HMPREF0421_20854

20. Amp Phosphoribohydrolase, EC 3.2.2.4
   H2O + AMP ⇌ alpha-D-Ribose 5-phosphate + Adenine  (cytosol)
   Genes: prag:EKN56_03970

21. GMP synthase, EC 6.3.5.2
   H2O + ATP + L-Glutamine + XMP → PPi + AMP + L-Glutamate + 3 H+ + GMP  (cytosol)
   Genes: gvg:HMPREF0421_20578

22. Xanthosine 5'-Phosphate Phosphohydrolase, EC 3.1.3.5
   H2O + XMP → Phosphate + Xanthosine  (cytosol)
   Genes: bih:BIP78_1623

23. RXN0-363, EC 3.2.2.1, 3.2.2.8
   Xanthosine + H2O ⇌ D-Ribose + XAN  (cytosol)
   Genes: tta:Theth_1215 or gvh:HMPREF9231_1032 or gvh:HMPREF9231_0670 or gvg:HMPREF0421_21146

24. Xmp:Pyrophosphate Phosphoribosyltransferase, EC 2.4.2.22, 2.4.2.8
   PRPP + XAN → XMP + PPi + H+  (cytosol)
   Genes: gvh:HMPREF9231_0433 or gvg:HMPREF0421_20441

25. Phosphoribosylformylglycinamidine Synthase, EC 6.3.5.3
   H2O + ATP + L-Glutamine + N-Formyl-GAR → ADP + Phosphate + L-Glutamate + H+ + 5'-Phosphoribosylformylglycinamidine  (cytosol)
   Genes: gvh:HMPREF9231_0694

26. Phosphoribosylformylglycinamidine Cyclo-Ligase, EC 6.3.3.1
   5'-Phosphoribosylformylglycinamidine + ATP ⇌ AIR + ADP + Phosphate + H+  (cytosol)
   Genes: clt:CM240_2724 or erm:EYR00_11420 or gvh:HMPREF9231_0692 or ruk:A4V00_16220

27. 5-Amino-1-(5-Phospho-D-Ribosyl)Imidazole:Carbon-Dioxide Ligase (Adp-Forming), EC 6.3.4.18
   ATP + H2CO3 + AIR → 5-phosphoribosyl-5-carboxyaminoimidazole + ADP + Phosphate + 2 H+  (cytosol)
   Genes: gvg:HMPREF0421_20882

28. 2'-Deoxyinosine-5'-triphosphate pyrophosphohydrolase, EC 3.6.1.-, 3.6.1.19
   dITP + H2O → dIMP + PPi + 2 H+  (cytosol)
   Genes: gvh:HMPREF9231_1158 or cst:CLOST_0588

29. GTP diphosphohydrolase (diphosphate-forming), EC 3.6.1.19, 3.6.1.8
   GTP + H2O → PPi + 2 H+ + GMP  (cytosol)
   Genes: gvh:HMPREF9231_1158 or cst:CLOST_0588

30. Inosine 5'-triphosphate pyrophosphohydrolase, EC 3.6.1.-, 3.6.1.19, 3.6.1.8
   ITP + H2O → IMP + PPi + 2 H+  (cytosol)
   Genes: gvh:HMPREF9231_1158 or cst:CLOST_0588

31. Phosphoribosylaminoimidazole-Succinocarboxamide Synthetase, EC 6.3.2.6
   5'-Phosphoribosyl-4-carboxy-5-aminoimidazole + ATP + L-Aspartate → SAICAR + ADP + Phosphate + 2 H+  (cytosol)
   Genes: gvh:HMPREF9231_0695

32. Atp:Damp Phosphotransferase, EC 2.7.4.11, 2.7.4.3
   dAMP + ATP + H+ ⇌ dADP + ADP  (cytosol)
   Genes: gvg:HMPREF0421_21262

33. 2'-Deoxyadenosine 5'-diphosphate:oxidized-thioredoxin, EC 1.17.4.1
   ADP + trdrd ⇌ H2O + dADP + trdox  (cytosol)
   Genes: mev:Metev_0772 or gvg:HMPREF0421_21332 or gvg:HMPREF0421_21333

34. dATP:pyruvate 2-O-phosphotransferase, EC 2.7.1.40
   Phosphoenolpyruvate + H+ + dADP ⇌ dATP + Pyruvate  (cytosol)
   Genes: gvg:HMPREF0421_20976

35. GTP:pyruvate 2-O-phosphotransferase, EC 2.7.1.40
   GDP + Phosphoenolpyruvate + H+ ⇌ Pyruvate + GTP  (cytosol)
   Genes: gvg:HMPREF0421_20976

36. dATP:pyruvate O2-phosphotransferase, EC 2.7.1.40
   Phosphoenolpyruvate + H+ + dGDP ⇌ Pyruvate + dGTP  (cytosol)
   Genes: gvg:HMPREF0421_20976

37. 2'-Deoxyguanosine 5'-triphosphate diphosphohydrolase, EC 3.6.1.-, 3.6.1.19
   dGTP + H2O → dGMP + PPi + 2 H+  (cytosol)
   Genes: gvh:HMPREF9231_1158 or cst:CLOST_0588

38. Dgmp Phosphotransferase, EC 2.7.4.12, 2.7.4.8
   ATP + H+ + dGMP ⇌ ADP + dGDP  (cytosol)
   Genes: gvg:HMPREF0421_20760

39. 2'-Deoxyguanosine 5'-diphosphate:oxidized-thioredoxin, EC 1.17.4.1
   GDP + trdrd ⇌ dGDP + H2O + trdox  (cytosol)
   Genes: mev:Metev_0772 or gvg:HMPREF0421_21332 or gvg:HMPREF0421_21333

40. 2'-Deoxyguanosine 5'-monophosphate phosphohydrolase, EC 3.1.3.5
   H2O + dGMP → Phosphate + Deoxyguanosine  (cytosol)
   Genes: bih:BIP78_1623

41. dGTP triphosphohydrolase, EC 3.1.5.1
   H2O + dGTP ⇌ Deoxyguanosine + Triphosphate + H+  (cytosol)
   Genes: gvg:HMPREF0421_20910

42. Adenylokinase, EC 2.7.4.3
   ATP + AMP + H+ ⇌ 2 ADP  (cytosol)
   Genes: gvg:HMPREF0421_21262

43. Adenylate Cyclase, Nucleus, EC 4.6.1.1
   ATP → cAMP + PPi + H+  (cytosol)
   Genes: aba:Acid345_2395 or arp:NIES39_A07050 or ter:Tery_3412 or teh:GKE56_07695

44. Guanylate Cyclase, Nucleus, EC 4.6.1.1, 4.6.1.2
   GTP → cGMP + PPi + H+  (cytosol)
   Genes: aba:Acid345_2395 or arp:NIES39_A07050 or ter:Tery_3412 or teh:GKE56_07695

45. APS:ATP adenylyltransferase, EC 2.7.7.53
   APS + ATP → Sulfate + AppppA + H+  (cytosol)
   Genes: cef:CE0265

46. P1,P4-Bis(5'-Adenosyl)-Tetraphosphate Adenylohydrolase, EC 3.6.1.17, 3.6.1.61
   H2O + AppppA ⇌ ATP + AMP + H+  (cytosol)
   Genes: pas:Pars_2202

47. ADP:ATP adenylyltransferase, EC 2.7.7.53
   ATP + ADP → Phosphate + H+ + AppppA  (cytosol)
   Genes: cef:CE0265

48. 1-(5'-Phosphoribosyl)-5-Amino-4-Imidazolecarboxamide:Pyrophosphate Phosphoribosyltransferase, EC 2.4.2.7
   5-Amino-4-imidazolecarboxyamide + PRPP → AICAR + PPi + H+  (cytosol)
   Genes: syf:Synpcc7942_2454 or gvg:HMPREF0421_20854

49. 3.6.4.9-RXN, EC 3.6.1.15, 3.6.1.3, 3.6.1.5
   H2O + ATP → ADP + Phosphate + H+  (cytosol)
   Genes: cki:Calkr_2296 or cben:EG339_12470

50. P1,P4-Bis(5'-nucleosyl)-tetraphosphate nucleotidohydrolase, EC 3.6.1.17
   XppppX + H2O → H+ + XMP + XTP  (cytosol)
   Genes: pas:Pars_2202

51. XTP pyrophosphohydrolase, EC 3.6.1.-, 3.6.1.19, 3.6.1.66
   XTP + H2O → PPi + 2 H+ + XMP  (cytosol)
   Genes: gvh:HMPREF9231_1158 or cst:CLOST_0588

52. Bis(5'-Nucleosyl)-Tetraphosphatase (Asymmetrical), EC 3.6.1.17
   GppppG + H2O → GTP + H+ + GMP  (cytosol)
   Genes: pas:Pars_2202

53. Sulfate Adenylyltransferase, EC 2.7.7.4
   PPi + APS → ATP + Sulfate  (cytosol)
   Genes: rpe:RPE_1761 or abq:ABAZ39_06030 or gak:X907_0578 or azt:TSH58p_03810

54. Adenylylsulfate Kinase, EC 2.7.1.25
   ATP + APS ⇌ 3-phosphoadenylylsulfate + ADP + H+  (cytosol)
   Genes: rpe:RPE_1761 or abq:ABAZ39_06030 or gak:X907_0578 or azt:TSH58p_03810

55. Gtp Diphosphokinase, EC 2.7.6.5
   ATP + GTP ⇌ AMP + 2 H+ + Guanosine 5'-triphosphate,3'-diphosphate  (cytosol)
   Genes: gvh:HMPREF9231_0928

56. Guanosine-5'-Triphosphate,3'-Diphosphate Pyrophosphatase, EC 3.6.1.11, 3.6.1.40
   Guanosine 5'-triphosphate,3'-diphosphate + H2O → Guanosine 3',5'-bis(diphosphate) + Phosphate + H+  (cytosol)
   Genes: gvh:HMPREF9231_0843

57. Guanosine-3',5'-bis(diphosphate) 3'-pyrophosphohydrolase, EC 3.1.7.2
   H2O + Guanosine 3',5'-bis(diphosphate) → PPi + GDP  (cytosol)
   Genes: gvh:HMPREF9231_0928

58. 5'-Nucleotidase, EC 3.1.3.5
   H2O + AMP → Phosphate + Adenosine  (cytosol)
   Genes: bih:BIP78_1623

59. 2'-Deoxyadenosine 5'-monophosphate phosphohydrolase, EC 3.1.3.5
   H2O + dAMP → Deoxyadenosine + Phosphate  (cytosol)
   Genes: bih:BIP78_1623

60. 5-carboxyamino-1-(5-phospho-D-ribosyl)imidazole carboxymutase, EC 5.4.99.18
   5'-Phosphoribosyl-4-carboxy-5-aminoimidazole → H+ + 5-phosphoribosyl-5-carboxyaminoimidazole  (cytosol)
   Genes: gvg:HMPREF0421_20883

Genes: gvg:HMPREF0421_20875, tta:Theth_1215, gvh:HMPREF9231_1032, gvh:HMPREF9231_0670, gvg:HMPREF0421_21146, gvh:HMPREF9231_0433, gvg:HMPREF0421_20441, syf:Synpcc7942_2454, gvg:HMPREF0421_20854, gvh:HMPREF9231_1158, cst:CLOST_0588, gvg:HMPREF0421_20910, gvg:HMPREF0421_20055, gvh:HMPREF9231_0695, gvh:HMPREF9231_0696, clt:CM240_2724, erm:EYR00_11420, gvh:HMPREF9231_0692, ruk:A4V00_16220, gvg:HMPREF0421_20644, gvh:HMPREF9231_0768, gvg:HMPREF0421_20943, gvg:HMPREF0421_21262, mev:Metev_0772, gvg:HMPREF0421_21332, gvg:HMPREF0421_21333, aba:Acid345_2395, arp:NIES39_A07050, ter:Tery_3412, teh:GKE56_07695, gvg:HMPREF0421_20877, cef:CE0265, cki:Calkr_2296, cben:EG339_12470, pas:Pars_2202, gvh:HMPREF9231_0694, rpe:RPE_1761, abq:ABAZ39_06030, gak:X907_0578, azt:TSH58p_03810, gvh:HMPREF9231_0843, gvh:HMPREF9231_0718, gvg:HMPREF0421_20578, gvh:HMPREF9231_0928, gvg:HMPREF0421_20760, gvg:HMPREF0421_20882, gvg:HMPREF0421_20976, bih:BIP78_1623, prag:EKN56_03970, gvg:HMPREF0421_20883